One subsystem of AGORA2 Staphylococcus aureus M1533, a genome-scale metabolic model of Staphylococcus aureus M1533, version 2.01: 8 reactions and 5 genes.

1. 1-deoxy-D-xylulose 5-phosphate synthase, EC 4.1.3.37
   Glyceraldehyde 3-phosphate + H+ + Pyruvate → CO2 + 1-deoxy-D-xylulose 5-phosphate  (cytosol)

2. geranylgeranyltranstransferase, EC 2.5.1.81
   2-trans,6-trans,10-trans-geranylgeranyl diphosphate(3-) + Isopentenyl diphosphate → all-trans-Pentaprenyl diphosphate + Diphosphate  (cytosol)
   Genes: UEI_RS08855 or UEI_RS08865

3. trans-pentaprenyltranstransferase, EC 2.5.1.90
   Isopentenyl diphosphate + all-trans-Pentaprenyl diphosphate → all-trans-Hexaprenyl diphosphate + Diphosphate  (cytosol)
   Genes: UEI_RS08855 or UEI_RS08865

4. trans-hexaprenyltranstransferase, EC 2.5.1.30
   all-trans-Hexaprenyl diphosphate + Isopentenyl diphosphate → all-trans-Heptaprenyl diphosphate + Diphosphate  (cytosol)
   Genes: UEI_RS08865 and UEI_RS08855

5. all-trans-Heptaprenyltransferase, EC 2.5.1.90
   all-trans-Heptaprenyl diphosphate + Isopentenyl diphosphate → all-trans-Octaprenyl diphosphate + Diphosphate  (cytosol)

6. 2-C-methyl-D-erythritol 4-phosphate cytidylyltransferase, EC 2.7.7.60
   2-C-methyl-D-erythritol 4-phosphate + CTP + H+ → 4-(cytidine 5-diphospho)-2-C-methyl-D-erythritol + Diphosphate  (cytosol)
   Genes: UEI_RS16235 or UEI_RS16215

7. 4-(cytidine 5-diphospho)-2-C-methyl-D-erythritol kinase, EC 2.7.1.148
   4-(cytidine 5-diphospho)-2-C-methyl-D-erythritol + ATP → 2-phospho-4-(cytidine 5-diphospho)-2-C-methyl-D-erythritol + ADP + H+  (cytosol)
   Genes: UEI_RS04105

8. prenyl transferase, EC 2.5.1.30
   Farnesyl diphosphate + 4 Isopentenyl diphosphate → all-trans-Heptaprenyl diphosphate + 4 Diphosphate  (cytosol)

Genes: UEI_RS04105, UEI_RS08855, UEI_RS08865, UEI_RS16235, UEI_RS16215

Subsystem: Terpenoid backbone biosynthesis